# Fatty acid degradation - Amycolatopsis mediterranei RB
KEGG pathway amz00071
Organism: Amycolatopsis mediterranei RB (Prokaryotes > Bacteria > Actinomycetota > Amycolatopsis)
Projected from a reference pathway through KEGG orthologs, so not all of it need apply to this organism.
Class: Metabolism > Lipid metabolism

beta-Oxidation (module M00087, complete in this genome)
1) Palmitoyl-CoA => trans-Hexadec-2-enoyl-CoA. Palmitoyl-CoA + FAD <=> trans-Hexadec-2-enoyl-CoA + FADH2 (R01279, EC 1.3.3.6, 1.3.8.7, 1.3.8.8). Catalysed by acyl-CoA oxidase: B737_7959; acyl-CoA dehydrogenase: acd (B737_7062), acd (B737_2858), acd (B737_7785), acd (B737_3107), acd (B737_1538), acd (B737_7084), acd (B737_8240), acd (B737_8274); long-chain-acyl-CoA dehydrogenase: acd (B737_2452).
2) trans-Hexadec-2-enoyl-CoA <=> (S)-3-Hydroxyhexadecanoyl-CoA. (S)-3-Hydroxyhexadecanoyl-CoA <=> trans-Hexadec-2-enoyl-CoA + H2O (R04738, EC 4.2.1.17). Catalysed by enoyl-CoA hydratase: paaG (B737_0541), paaG (B737_1604); 3-hydroxyacyl-CoA dehydrogenase / enoyl-CoA hydratase / 3-hydroxybutyryl-CoA epimerase: fadB (B737_7775).
3) (S)-3-Hydroxyhexadecanoyl-CoA <=> 3-Oxopalmitoyl-CoA. (S)-3-Hydroxyhexadecanoyl-CoA + NAD+ <=> 3-Oxopalmitoyl-CoA + NADH + H+ (R04737, EC 1.1.1.35). Catalysed by 3-hydroxyacyl-CoA dehydrogenase / enoyl-CoA hydratase / 3-hydroxybutyryl-CoA epimerase: fadB.
4) 3-Oxopalmitoyl-CoA <=> Tetradecanoyl-CoA + Acetyl-CoA. Tetradecanoyl-CoA + Acetyl-CoA <=> CoA + 3-Oxopalmitoyl-CoA (R03991, EC 2.3.1.16). Catalysed by acetyl-CoA acyltransferase: atoB (B737_2523), atoB (B737_3343), atoB (B737_3791), fadA (B737_3810), fadA (B737_7081), fadA (B737_2604), fadA (B737_4558).
5) Tetradecanoyl-CoA => trans-Tetradec-2-enoyl-CoA. Tetradecanoyl-CoA + FAD <=> trans-Tetradec-2-enoyl-CoA + FADH2 (R03990, EC 1.3.3.6, 1.3.8.7, 1.3.8.8). Catalysed by acyl-CoA oxidase: B737_7959; acyl-CoA dehydrogenase: acd; long-chain-acyl-CoA dehydrogenase: acd.
6) trans-Tetradec-2-enoyl-CoA <=> (S)-3-Hydroxytetradecanoyl-CoA. (S)-3-Hydroxytetradecanoyl-CoA <=> trans-Tetradec-2-enoyl-CoA + H2O (R04740, EC 4.2.1.17). Catalysed by enoyl-CoA hydratase: paaG; 3-hydroxyacyl-CoA dehydrogenase / enoyl-CoA hydratase / 3-hydroxybutyryl-CoA epimerase: fadB.
7) (S)-3-Hydroxytetradecanoyl-CoA <=> 3-Oxotetradecanoyl-CoA. (S)-3-Hydroxytetradecanoyl-CoA + NAD+ <=> 3-Oxotetradecanoyl-CoA + NADH (R04739, EC 1.1.1.35). Catalysed by 3-hydroxyacyl-CoA dehydrogenase / enoyl-CoA hydratase / 3-hydroxybutyryl-CoA epimerase: fadB.
8) 3-Oxotetradecanoyl-CoA <=> Lauroyl-CoA + Acetyl-CoA. Lauroyl-CoA + Acetyl-CoA <=> CoA + 3-Oxotetradecanoyl-CoA (R03858, EC 2.3.1.16). Catalysed by acetyl-CoA acyltransferase: atoB, fadA.
9) Lauroyl-CoA => 2-trans-Dodecenoyl-CoA. Lauroyl-CoA + FAD <=> 2-trans-Dodecenoyl-CoA + FADH2 (R03857, EC 1.3.3.6, 1.3.8.7, 1.3.8.8). Catalysed by acyl-CoA oxidase: B737_7959; acyl-CoA dehydrogenase: acd; long-chain-acyl-CoA dehydrogenase: acd.
10) 2-trans-Dodecenoyl-CoA <=> (S)-3-Hydroxydodecanoyl-CoA. (S)-3-Hydroxydodecanoyl-CoA <=> 2-trans-Dodecenoyl-CoA + H2O (R04170, EC 4.2.1.17). Catalysed by enoyl-CoA hydratase: paaG; 3-hydroxyacyl-CoA dehydrogenase / enoyl-CoA hydratase / 3-hydroxybutyryl-CoA epimerase: fadB.
11) (S)-3-Hydroxydodecanoyl-CoA <=> 3-Oxododecanoyl-CoA. (S)-3-Hydroxydodecanoyl-CoA + NAD+ <=> 3-Oxododecanoyl-CoA + NADH + H+ (R04741, EC 1.1.1.35). Catalysed by 3-hydroxyacyl-CoA dehydrogenase / enoyl-CoA hydratase / 3-hydroxybutyryl-CoA epimerase: fadB.
12) 3-Oxododecanoyl-CoA <=> Decanoyl-CoA + Acetyl-CoA. Decanoyl-CoA + Acetyl-CoA <=> CoA + 3-Oxododecanoyl-CoA (R04742, EC 2.3.1.16). Catalysed by acetyl-CoA acyltransferase: atoB, fadA.
13) Decanoyl-CoA => trans-Dec-2-enoyl-CoA. Decanoyl-CoA + FAD <=> trans-Dec-2-enoyl-CoA + FADH2 (R04754, EC 1.3.3.6, 1.3.8.7, 1.3.8.8). Catalysed by acyl-CoA oxidase: B737_7959; acyl-CoA dehydrogenase: acd; long-chain-acyl-CoA dehydrogenase: acd.
14) trans-Dec-2-enoyl-CoA <=> (S)-Hydroxydecanoyl-CoA. (S)-Hydroxydecanoyl-CoA <=> trans-Dec-2-enoyl-CoA + H2O (R04744, EC 4.2.1.17). Catalysed by enoyl-CoA hydratase: paaG; 3-hydroxyacyl-CoA dehydrogenase / enoyl-CoA hydratase / 3-hydroxybutyryl-CoA epimerase: fadB.
15) (S)-Hydroxydecanoyl-CoA <=> 3-Oxodecanoyl-CoA. Reaction R04743. No gene is listed for this step.
16) 3-Oxodecanoyl-CoA <=> Octanoyl-CoA + Acetyl-CoA. Octanoyl-CoA + Acetyl-CoA <=> CoA + 3-Oxodecanoyl-CoA (R03778, EC 2.3.1.16). Catalysed by acetyl-CoA acyltransferase: atoB, fadA.
17) Octanoyl-CoA => trans-Oct-2-enoyl-CoA. Octanoyl-CoA + FAD <=> trans-Oct-2-enoyl-CoA + FADH2 (R03777, EC 1.3.3.6, 1.3.8.7, 1.3.8.8). Catalysed by acyl-CoA oxidase: B737_7959; acyl-CoA dehydrogenase: acd; long-chain-acyl-CoA dehydrogenase: acd.
18) trans-Oct-2-enoyl-CoA <=> (S)-3-Hydroxyoctanoyl-CoA. (S)-3-Hydroxyoctanoyl-CoA <=> trans-Oct-2-enoyl-CoA + H2O (R04746, EC 4.2.1.17). Catalysed by enoyl-CoA hydratase: paaG; 3-hydroxyacyl-CoA dehydrogenase / enoyl-CoA hydratase / 3-hydroxybutyryl-CoA epimerase: fadB.
19) (S)-3-Hydroxyoctanoyl-CoA <=> 3-Oxooctanoyl-CoA. (S)-3-Hydroxyoctanoyl-CoA + NAD+ <=> 3-Oxooctanoyl-CoA + NADH + H+ (R04745, EC 1.1.1.35). Catalysed by 3-hydroxyacyl-CoA dehydrogenase / enoyl-CoA hydratase / 3-hydroxybutyryl-CoA epimerase: fadB.
20) 3-Oxooctanoyl-CoA <=> Hexanoyl-CoA + Acetyl-CoA. Hexanoyl-CoA + Acetyl-CoA <=> CoA + 3-Oxooctanoyl-CoA (R04747, EC 2.3.1.16). Catalysed by acetyl-CoA acyltransferase: atoB, fadA.
21) Hexanoyl-CoA => trans-Hex-2-enoyl-CoA. Hexanoyl-CoA + FAD <=> trans-Hex-2-enoyl-CoA + FADH2 (R04751, EC 1.3.3.6, 1.3.8.7, 1.3.8.8). Catalysed by acyl-CoA oxidase: B737_7959; acyl-CoA dehydrogenase: acd; long-chain-acyl-CoA dehydrogenase: acd.
22) trans-Hex-2-enoyl-CoA <=> (S)-Hydroxyhexanoyl-CoA. (S)-Hydroxyhexanoyl-CoA <=> trans-Hex-2-enoyl-CoA + H2O (R04749, EC 4.2.1.17). Catalysed by enoyl-CoA hydratase: paaG; 3-hydroxyacyl-CoA dehydrogenase / enoyl-CoA hydratase / 3-hydroxybutyryl-CoA epimerase: fadB.
23) (S)-Hydroxyhexanoyl-CoA <=> 3-Oxohexanoyl-CoA. (S)-Hydroxyhexanoyl-CoA + NAD+ <=> 3-Oxohexanoyl-CoA + NADH + H+ (R04748, EC 1.1.1.35). Catalysed by 3-hydroxyacyl-CoA dehydrogenase / enoyl-CoA hydratase / 3-hydroxybutyryl-CoA epimerase: fadB.
24) 3-Oxohexanoyl-CoA <=> Butanoyl-CoA + Acetyl-CoA. Acetyl-CoA + Butanoyl-CoA <=> CoA + 3-Oxohexanoyl-CoA (R01177, EC 2.3.1.16, 2.3.1.9). Catalysed by acetyl-CoA C-acetyltransferase: atoB, atoB (B737_2528), atoB (B737_6848), atoB (B737_1569), atoB (B737_9098), atoB (B737_7776), atoB (B737_7987); acetyl-CoA acyltransferase: atoB, fadA.
25) Butanoyl-CoA => Crotonoyl-CoA. Butanoyl-CoA + FAD <=> FADH2 + Crotonoyl-CoA (R01175, EC 1.3.3.6, 1.3.8.7). Catalysed by acyl-CoA oxidase: B737_7959; acyl-CoA dehydrogenase: acd.
26) Crotonoyl-CoA <=> (S)-3-Hydroxybutanoyl-CoA. (S)-3-Hydroxybutanoyl-CoA <=> Crotonoyl-CoA + H2O (R03026, EC 4.2.1.17). Catalysed by enoyl-CoA hydratase: paaG; 3-hydroxyacyl-CoA dehydrogenase / enoyl-CoA hydratase / 3-hydroxybutyryl-CoA epimerase: fadB.
27) (S)-3-Hydroxybutanoyl-CoA <=> Acetoacetyl-CoA. (S)-3-Hydroxybutanoyl-CoA + NAD+ <=> Acetoacetyl-CoA + NADH + H+ (R01975, EC 1.1.1.35). Catalysed by 3-hydroxyacyl-CoA dehydrogenase / enoyl-CoA hydratase / 3-hydroxybutyryl-CoA epimerase: fadB.
28) Acetoacetyl-CoA <=> Acetyl-CoA. 2 Acetyl-CoA <=> CoA + Acetoacetyl-CoA (R00238, EC 2.3.1.16, 2.3.1.9). Catalysed by acetyl-CoA C-acetyltransferase: atoB; acetyl-CoA acyltransferase: atoB, fadA.

Further reactions
* Hexadecanoic acid <=> Palmitoyl-CoA. ATP + Hexadecanoic acid + CoA <=> AMP + Palmitoyl-CoA + Diphosphate (R01280, EC 6.2.1.3). Catalysed by long-chain-fatty-acid---CoA ligase: fadD (B737_2419), fadD (B737_3100), fadD (B737_6379), fadD (B737_0992), fadD (B737_0476), fadD (B737_7088), B737_7127.
* (S)-3-Hydroxybutanoyl-CoA <=> (R)-3-Hydroxybutanoyl-CoA (R03276, EC 5.1.2.3). Catalysed by 3-hydroxyacyl-CoA dehydrogenase / enoyl-CoA hydratase / 3-hydroxybutyryl-CoA epimerase: fadB.
* Glutaryl-CoA => Crotonoyl-CoA. Glutaryl-CoA + FAD <=> FADH2 + Crotonoyl-CoA + CO2 (R02487, EC 1.3.8.6). Catalysed by glutaryl-CoA dehydrogenase: gcdH (B737_2242), gcdH (B737_6279), gcdH (B737_6375).
* Primary alcohol <=> Aldehyde. Primary alcohol + NAD+ <=> Aldehyde + NADH + H+ (R00623, EC 1.1.1.1). Catalysed by alcohol dehydrogenase, propanol-preferring: adh (B737_3411), adh (B737_3465).
* Aldehyde <=> Fatty acid. Aldehyde + NAD+ + H2O <=> Fatty acid + NADH + H+ (R00631, EC 1.2.1.3). Catalysed by aldehyde dehydrogenase (NAD+): B737_7025, B737_3788, B737_0879, B737_7101, B737_1393.
* Fatty acid => omega-Hydroxy fatty acid. Fatty acid + Oxygen + 2 Reduced rubredoxin + 2 H+ <=> omega-Hydroxy fatty acid + 2 Oxidized rubredoxin + H2O (R01347, EC 1.14.15.3). Catalysed by alkane 1-monooxygenase: B737_6308.
* Oxidized rubredoxin => Reduced rubredoxin. 2 Reduced rubredoxin + NAD+ + H+ <=> 2 Oxidized rubredoxin + NADH (R02000, EC 1.18.1.3). Catalysed by 3-phenylpropionate/trans-cinnamate dioxygenase ferredoxin reductase component: B737_4329, hcaD (B737_0392), B737_1818.
* Reduced rubredoxin + Alkane => Primary alcohol + Oxidized rubredoxin. Alkane + 2 Reduced rubredoxin + Oxygen + 2 H+ <=> 2 Oxidized rubredoxin + Primary alcohol + H2O (R02281, EC 1.14.15.3). Catalysed by alkane 1-monooxygenase: B737_6308.

Modules complete in this genome
* beta-Oxidation, acyl-CoA synthesis (M00086)
* beta-Oxidation (M00087)
